# Cyanoamino acid metabolism - Streptococcus pyogenes MGAS10394 (serotype M6)
KEGG pathway spa00460
Organism: Streptococcus pyogenes MGAS10394 (serotype M6) (Prokaryotes > Bacteria > Bacilli > Streptococcus)
The steps and any description are KEGG's general ones. This genome's genes are matched to them by orthology.
Class: Metabolism > Metabolism of other amino acids

Reactions
* L-Aspartate => L-Asparagine. ATP + L-Aspartate + Ammonia <=> AMP + Diphosphate + L-Asparagine (R00483, EC 6.3.1.1). Catalysed by aspartate--ammonia ligase: M6_Spy1290.
* L-Asparagine => L-Aspartate. L-Asparagine + H2O <=> L-Aspartate + Ammonia (R00485, EC 3.5.1.1). Catalysed by L-asparaginase: M6_Spy1509.
* Dhurrin => (S)-4-Hydroxymandelonitrile. Dhurrin + H2O <=> (S)-4-Hydroxymandelonitrile + beta-D-Glucose (R10035, EC 3.2.1.21). Catalysed by beta-glucosidase: M6_Spy1331.
* Glycine <=> L-Serine. 5,10-Methylenetetrahydrofolate + Glycine + H2O <=> Tetrahydrofolate + L-Serine (R00945, EC 2.1.2.1). Catalysed by glycine hydroxymethyltransferase: M6_Spy0863.
* Prunasin => Mandelonitrile. Prunasin + H2O <=> Mandelonitrile + D-Glucose (R02558, EC 3.2.1.21). Catalysed by beta-glucosidase: M6_Spy1331.
* Amygdalin => Prunasin. Prunasin + D-Glucose <=> Amygdalin + H2O (R02985, EC 3.2.1.21). Catalysed by beta-glucosidase: M6_Spy1331.
* Lotaustralin => (2R)-2-Hydroxy-2-methylbutanenitrile. Lotaustralin + H2O <=> (2R)-2-Hydroxy-2-methylbutanenitrile + beta-D-Glucose (R10039, EC 3.2.1.21). Catalysed by beta-glucosidase: M6_Spy1331.
* Linamarin => Acetone cyanohydrin. Linamarin + H2O <=> Acetone cyanohydrin + beta-D-Glucose (R10040, EC 3.2.1.21). Catalysed by beta-glucosidase: M6_Spy1331.
